28135.5 (emmamglass/PATHGENN): Fatty acid biosynthesis
Organism: Segatella oris
41 reactions and 22 genes.
The model file names no subsystems; reactions are grouped by the subsystem or pathway that their identifiers have in BiGG, VMH, KEGG or MetaCyc, so a group may be only a fragment of its pathway.
The model names genes by KEGG entries, such as poc:NCTC13071_01802. These are probably homologs, not this organism's own genes.

1. Acyl-Coenzyme A Ligase, EC 6.2.1.3
   CoA + Palmitate + ATP -> Palmitoyl-CoA + PPi + AMP + H+  (cytosol)
   Genes: poc:NCTC13071_01802 or poc:NCTC13071_01801 or ipo:Ilyop_2170 or cdy:F3K33_18190 or poc:NCTC13071_02566 or bgm:CAL15_20670 or poc:NCTC13071_01094

2. C-acyltransferase(decarboxylating, oxoacyl- and enoyl-reducing), EC 1.3.1.9, 2.3.1.86
   NAD + Myristoyl-ACP <-> (2E)-Tetradecenoyl-[acp] + NADH + 2 H+  (cytosol)
   Genes: poc:NCTC13071_00257

3. C-acyltransferase(decarboxylating, oxoacyl- and enoyl-reducing and, EC 1.3.1.10, 2.3.1.85
   NADP + Myristoyl-ACP <-> NADPH + 2 H+ + (2E)-Tetradecenoyl-[acp]  (cytosol)
   Genes: poc:NCTC13071_00257

4. Fatty-Acid Synthase, EC 2.3.1.85, 2.3.1.86, 4.2.1.59
   HMA <-> H2O + (2E)-Tetradecenoyl-[acp]  (cytosol)
   Genes: lan:Lacal_2075 or poc:NCTC13071_01547 or poc:NCTC13071_01083

5. (3R)-3-Hydroxypalmitoyl-[acyl-carrier-protein]:NADP+ oxidoreductase, EC 1.1.1.100, 2.3.1.85, 2.3.1.86
   R-3-hydroxypalmitoyl-acyl-carrierprotein- + NADP + 2 H+ <-> 3-oxohexadecanoyl-acp + NADPH  (cytosol)
   Genes: poc:NCTC13071_01069 or sald:FVA74_12590 or poc:NCTC13071_02106 or svc:STVA_45890

6. 3-oxoacyl-[acyl-carrier-protein] synthase, EC 2.3.1.179, 2.3.1.180, 2.3.1.41
   Myristoyl-ACP + Malonyl-acyl-carrierprotein- <-> CO2 + 3-oxohexadecanoyl-acp + ACP  (cytosol)
   Genes: poc:NCTC13071_01080 or poc:NCTC13071_01070 or aok:A3BBH6_12050 or poc:NCTC13071_00563 or pje:CRM71_11840

7. FabD, EC 2.3.1.39, 2.3.1.85, 2.3.1.86
   Malonyl-CoA + H+ + ACP <-> Malonyl-acyl-carrierprotein- + CoA  (cytosol)
   Genes: poc:NCTC13071_01766

8. 3-oxo-hexanoyl-[acyl-carrier protein] synthase, EC 2.3.1.179, 2.3.1.180, 2.3.1.41
   Butyryl-ACP + Malonyl-acyl-carrierprotein- <-> CO2 + 3-Oxohexanoyl-[acp] + ACP  (cytosol)
   Genes: poc:NCTC13071_01080 or poc:NCTC13071_01070 or aok:A3BBH6_12050 or poc:NCTC13071_00563 or pje:CRM71_11840

9. 3-Hydroxyhexanoyl-[Acyl-Carrier Protein] Reductase, EC 1.1.1.100, 2.3.1.85, 2.3.1.86
   D-3-Hydroxyhexanoyl-[acp] + NADP <-> 3-Oxohexanoyl-[acp] + NADPH  (cytosol)
   Genes: poc:NCTC13071_01069 or sald:FVA74_12590 or poc:NCTC13071_02106 or svc:STVA_45890

10. 3-oxo-decanoyl-[acyl-carrier protein] synthase, EC 2.3.1.179, 2.3.1.180, 2.3.1.41
   Octanoyl-ACP + Malonyl-acyl-carrierprotein- <-> CO2 + 3-oxodecanoyl-acp + ACP  (cytosol)
   Genes: poc:NCTC13071_01080 or poc:NCTC13071_01070 or aok:A3BBH6_12050 or poc:NCTC13071_00563 or pje:CRM71_11840

11. (3R)-3-Hydroxydecanoyl-[acyl-carrier-protein]:NADP+ oxidoreductase, EC 1.1.1.100, 2.3.1.85, 2.3.1.86
   (R)-3-Hydroxydecanoyl-[acyl-carrier protein] + NADP <-> 3-oxodecanoyl-acp + NADPH + H+  (cytosol)
   Genes: poc:NCTC13071_01069 or sald:FVA74_12590 or poc:NCTC13071_02106 or svc:STVA_45890

12. Beta-Ketoacyl-Acp Synthetase, EC 2.3.1.179, 2.3.1.180, 2.3.1.41
   Dodecanoyl-ACP + Malonyl-acyl-carrierprotein- <-> CO2 + 3-oxotetradecanoyl-acp + ACP  (cytosol)
   Genes: poc:NCTC13071_01080 or poc:NCTC13071_01070 or aok:A3BBH6_12050 or poc:NCTC13071_00563 or pje:CRM71_11840

13. 3-Oxo-Meristoyl-[Acyl-Carrier Protein] Reductase, EC 1.1.1.100, 2.3.1.85, 2.3.1.86
   HMA + NADP <-> 3-oxotetradecanoyl-acp + NADPH  (cytosol)
   Genes: poc:NCTC13071_01069 or sald:FVA74_12590 or poc:NCTC13071_02106 or svc:STVA_45890

14. 3-oxo-octanoyl-[acyl-carrier protein] synthase, EC 2.3.1.179, 2.3.1.180, 2.3.1.41
   H+ + Hexanoyl-ACP + Malonyl-acyl-carrierprotein- <-> CO2 + 3-oxooctanoyl-acp + ACP  (cytosol)
   Genes: poc:NCTC13071_01080 or poc:NCTC13071_01070 or aok:A3BBH6_12050 or poc:NCTC13071_00563 or pje:CRM71_11840

15. (3R)-3-Hydroxyoctanoyl-[acyl-carrier-protein]:NADP+ oxidoreductase, EC 1.1.1.100, 2.3.1.85, 2.3.1.86
   (R)-3-Hydroxyoctanoyl-[acyl-carrier protein] + NADP <-> 3-oxooctanoyl-acp + NADPH + H+  (cytosol)
   Genes: poc:NCTC13071_01069 or sald:FVA74_12590 or poc:NCTC13071_02106 or svc:STVA_45890

16. Acetoacetyl-[Acyl-Carrier Protein] Synthase, EC 2.3.1.179, 2.3.1.180, 2.3.1.41
   Acetyl-ACP + Malonyl-acyl-carrierprotein- <-> CO2 + Acetoacetyl-ACP + ACP  (cytosol)
   Genes: poc:NCTC13071_01080 or poc:NCTC13071_01070 or aok:A3BBH6_12050 or poc:NCTC13071_00563 or pje:CRM71_11840

17. (3R)-3-Hydroxybutanoyl-[acyl-carrier protein]:NADP+ oxidoreductase, EC 1.1.1.100, 2.3.1.85, 2.3.1.86
   (R)-3-Hydroxybutanoyl-[acyl-carrier protein] + NADP <-> Acetoacetyl-ACP + NADPH  (cytosol)
   Genes: poc:NCTC13071_01069 or sald:FVA74_12590 or poc:NCTC13071_02106 or svc:STVA_45890

18. 3-oxo-dodecanoyl-[acyl-carrier protein] synthase, EC 2.3.1.179, 2.3.1.180, 2.3.1.41
   Decanoyl-ACP + Malonyl-acyl-carrierprotein- <-> CO2 + 3-oxododecanoyl-acp + ACP  (cytosol)
   Genes: poc:NCTC13071_01080 or poc:NCTC13071_01070 or aok:A3BBH6_12050 or poc:NCTC13071_00563 or pje:CRM71_11840

19. 3-Oxo-Dodecanoyl-[Acyl-Carrier Protein] Reductase, EC 1.1.1.100, 2.3.1.85, 2.3.1.86
   D-3-Hydroxydodecanoyl-[acp] + NADP <-> 3-oxododecanoyl-acp + NADPH  (cytosol)
   Genes: poc:NCTC13071_01069 or sald:FVA74_12590 or poc:NCTC13071_02106 or svc:STVA_45890

20. 3-Oxoacyl-[Acyl-Carrier-Protein] Synthase Homolog, EC 2.3.1.-, 2.3.1.179, 2.3.1.41
   H+ + hexadecanoyl-acp + Malonyl-acyl-carrierprotein- <-> 3-Oxostearoyl-[acp] + CO2 + ACP  (cytosol)
   Genes: poc:NCTC13071_01080 or poc:NCTC13071_01070 or aok:A3BBH6_12050 or poc:NCTC13071_00563 or pje:CRM71_11840

21. Fatty-Acyl-Acp Hydrolase (N-C8:0), EC 3.1.2.-, 3.1.2.14
   H2O + Octanoyl-ACP <-> octanoate + H+ + ACP  (cytosol)
   Genes: poc:NCTC13071_00845

22. Fatty-Acyl-Acp Hydrolase (N-C10:0), EC 3.1.2.-, 3.1.2.14
   H2O + Decanoyl-ACP <-> Decanoate + H+ + ACP  (cytosol)
   Genes: poc:NCTC13071_00845

23. 3.1.2.21-RXN, EC 3.1.2.14
   H2O + Dodecanoyl-ACP <-> ddca + H+ + ACP  (cytosol)
   Genes: poc:NCTC13071_00845

24. Fatty-Acid Synthase, EC 2.3.1.85, 2.3.1.86, 4.2.1.58
   (R)-3-Hydroxyoctanoyl-[acyl-carrier protein] <-> H2O + (2E)-Octenoyl-[acp]  (cytosol)
   Genes: lan:Lacal_2075 or poc:NCTC13071_01547 or poc:NCTC13071_01083

25. Enoyl-[Acyl-Carrier-Protein] Reductase (Nadph) (N-C8:0), EC 1.3.1.10, 1.3.1.39, 2.3.1.85
   (2E)-Octenoyl-[acp] + NADPH + H+ <-> Octanoyl-ACP + NADP  (cytosol)
   Genes: poc:NCTC13071_00257

26. Trans Oct-2-Enoyl-[Acp] Reductase, EC 1.3.1.9, 2.3.1.86
   NAD + Octanoyl-ACP <-> NADH + H+ + (2E)-Octenoyl-[acp]  (cytosol)
   Genes: poc:NCTC13071_00257

27. Fatty-Acid Synthase, EC 2.3.1.85, 2.3.1.86, 4.2.1.58
   D-3-Hydroxyhexanoyl-[acp] <-> H2O + (2E)-Hexenoyl-[acp]  (cytosol)
   Genes: lan:Lacal_2075 or poc:NCTC13071_01547 or poc:NCTC13071_01083

28. Enoyl-[Acyl-Carrier-Protein] Reductase (Nadph) (N-C6:0), EC 1.3.1.10, 1.3.1.39, 2.3.1.85
   (2E)-Hexenoyl-[acp] + NADPH + H+ <-> Hexanoyl-ACP + NADP  (cytosol)
   Genes: poc:NCTC13071_00257

29. Trans Hex-2-Enoyl-[Acp]-Reductase, EC 1.3.1.9, 2.3.1.86
   NAD + Hexanoyl-ACP <-> NADH + H+ + (2E)-Hexenoyl-[acp]  (cytosol)
   Genes: poc:NCTC13071_00257

30. Fatty-Acid Synthase, EC 2.3.1.85, 2.3.1.86, 4.2.1.58
   (R)-3-Hydroxydecanoyl-[acyl-carrier protein] <-> H2O + H+ + (2E)-Decenoyl-[acp]  (cytosol)
   Genes: lan:Lacal_2075 or poc:NCTC13071_01547 or poc:NCTC13071_01083

31. 2enoyl-acp reductase (c10:0), EC 1.3.1.9, 2.3.1.86
   Decanoyl-ACP + NAD <-> (2E)-Decenoyl-[acp] + NADH + 2 H+  (cytosol)
   Genes: poc:NCTC13071_00257

32. Enoyl-[Acyl-Carrier-Protein] Reductase (Nadph) (N-C10:0), EC 1.3.1.10, 2.3.1.85
   NADPH + 2 H+ + (2E)-Decenoyl-[acp] <-> NADP + Decanoyl-ACP  (cytosol)
   Genes: poc:NCTC13071_00257

33. Crotonoyl-[Acyl-Carrier-Protein] Hydratase, EC 4.2.1.58
   (R)-3-Hydroxybutanoyl-[acyl-carrier protein] <-> H2O + But-2-enoyl-[acyl-carrier protein]  (cytosol)
   Genes: lan:Lacal_2075 or poc:NCTC13071_01547 or poc:NCTC13071_01083

34. 2enoyl-acp reductase (c4:0), EC 1.3.1.9, 2.3.1.86
   Butyryl-ACP + NAD <-> But-2-enoyl-[acyl-carrier protein] + NADH + 2 H+  (cytosol)
   Genes: poc:NCTC13071_00257

35. Enoyl-[Acyl-Carrier-Protein] Reductase (Nadph) (N-C4:0), EC 1.3.1.10
   NADPH + 2 H+ + But-2-enoyl-[acyl-carrier protein] <-> NADP + Butyryl-ACP  (cytosol)
   Genes: poc:NCTC13071_00257

36. Fatty-Acid Synthase, EC 2.3.1.85, 2.3.1.86, 4.2.1.58
   D-3-Hydroxydodecanoyl-[acp] <-> H2O + (2E)-Dodecenoyl-[acp]  (cytosol)
   Genes: lan:Lacal_2075 or poc:NCTC13071_01547 or poc:NCTC13071_01083

37. Trans Dodec-2-Enoyl-[Acp] Reductase, EC 1.3.1.9, 2.3.1.86
   Dodecanoyl-ACP + NAD <-> (2E)-Dodecenoyl-[acp] + NADH + 2 H+  (cytosol)
   Genes: poc:NCTC13071_00257

38. Enoyl-[Acyl-Carrier-Protein] Reductase (Nadph) (N-C12:0), EC 1.3.1.10, 1.3.1.39, 2.3.1.85
   NADPH + 2 H+ + (2E)-Dodecenoyl-[acp] <-> NADP + Dodecanoyl-ACP  (cytosol)
   Genes: poc:NCTC13071_00257

39. Fatty-Acid Synthase, EC 2.3.1.85, 2.3.1.86, 4.2.1.61
   2 H+ + R-3-hydroxypalmitoyl-acyl-carrierprotein- <-> H2O + (2E)-Hexadecenoyl-[acp]  (cytosol)
   Genes: lan:Lacal_2075 or poc:NCTC13071_01547 or poc:NCTC13071_01083

40. Hexadecanoyl-[Acyl-Carrier Protein:Malonyl-Coa, EC 1.3.1.10, 2.3.1.85
   (2E)-Hexadecenoyl-[acp] + NADPH + H+ <-> hexadecanoyl-acp + NADP  (cytosol)
   Genes: poc:NCTC13071_00257

41. 2enoyl-acp reductase (c16:0), EC 1.3.1.9, 2.3.1.86
   NAD + hexadecanoyl-acp <-> NADH + H+ + (2E)-Hexadecenoyl-[acp]  (cytosol)
   Genes: poc:NCTC13071_00257

Genes: poc:NCTC13071_01802, poc:NCTC13071_01801, ipo:Ilyop_2170, cdy:F3K33_18190, poc:NCTC13071_02566, bgm:CAL15_20670, poc:NCTC13071_01094, poc:NCTC13071_00257, poc:NCTC13071_01766, poc:NCTC13071_01069, sald:FVA74_12590, poc:NCTC13071_02106, svc:STVA_45890, poc:NCTC13071_01080, poc:NCTC13071_01070, aok:A3BBH6_12050, poc:NCTC13071_00563, pje:CRM71_11840, poc:NCTC13071_00845, lan:Lacal_2075, poc:NCTC13071_01547, poc:NCTC13071_01083